Pathway: Metabolic pathways - Burkholderia multivorans ATCC 17616 (JGI) (part 1 of 10)
KEGG pathway bmu01100
Organism: Burkholderia multivorans ATCC 17616 (JGI) (Prokaryotes > Bacteria > Betaproteobacteria > Burkholderia)
Projected from a reference pathway through KEGG orthologs, so not all of it need apply to this organism.
Class: Pathway map

## Fatty acid biosynthesis, elongation (module M00083, complete in this genome)
1. Acetyl-[acyl-carrier protein] + Malonyl-[acyl-carrier protein] <=> Acetoacetyl-[acp]. Acetyl-[acyl-carrier protein] + Malonyl-[acyl-carrier protein] <=> Acetoacetyl-[acp] + CO2 + Acyl-carrier protein (R04355, EC 2.3.1.179). Catalysed by 3-oxoacyl-[acyl-carrier-protein] synthase II: Bmul_2179.
2. Acetoacetyl-[acp] <=> (3R)-3-Hydroxybutanoyl-[acyl-carrier protein]. (3R)-3-Hydroxybutanoyl-[acyl-carrier protein] + NADP+ <=> Acetoacetyl-[acp] + NADPH + H+ (R04533, EC 1.1.1.100). Catalysed by 3-oxoacyl-[acyl-carrier protein] reductase: Bmul_0815, Bmul_0873, Bmul_0905, Bmul_0986, Bmul_1897, Bmul_2181, Bmul_3763, Bmul_3804, Bmul_5087.
3. (3R)-3-Hydroxybutanoyl-[acyl-carrier protein] <=> But-2-enoyl-[acyl-carrier protein]. (3R)-3-Hydroxybutanoyl-[acyl-carrier protein] <=> But-2-enoyl-[acyl-carrier protein] + H2O (R04428, EC 4.2.1.59). Catalysed by 3-hydroxyacyl-[acyl-carrier-protein] dehydratase: Bmul_1268.
4. But-2-enoyl-[acyl-carrier protein] <=> Butyryl-[acp]. Butyryl-[acp] + NAD+ <=> But-2-enoyl-[acyl-carrier protein] + NADH + H+ (R04429, EC 1.3.1.9). Catalysed by enoyl-[acyl-carrier protein] reductase I: Bmul_5744; enoyl-[acyl-carrier protein] reductase / trans-2-enoyl-CoA reductase (NAD+): Bmul_3324. Alternatively: Butyryl-[acp] + NADP+ <=> But-2-enoyl-[acyl-carrier protein] + NADPH + H+ (R04430, EC 1.3.1.10). Catalysed by enoyl-[acyl-carrier protein] reductase I: Bmul_5744.
5. Butyryl-[acp] + Malonyl-[acyl-carrier protein] <=> 3-Oxohexanoyl-[acp]. Butyryl-[acp] + Malonyl-[acyl-carrier protein] <=> 3-Oxohexanoyl-[acp] + CO2 + Acyl-carrier protein (R04952, EC 2.3.1.179). Catalysed by 3-oxoacyl-[acyl-carrier-protein] synthase II: Bmul_2179.
6. 3-Oxohexanoyl-[acp] <=> (3R)-3-Hydroxyhexanoyl-[acyl-carrier protein]. (3R)-3-Hydroxyhexanoyl-[acyl-carrier protein] + NADP+ <=> 3-Oxohexanoyl-[acp] + NADPH + H+ (R04953, EC 1.1.1.100). Catalysed by 3-oxoacyl-[acyl-carrier protein] reductase: Bmul_0815, Bmul_0873, Bmul_0905, Bmul_0986, Bmul_1897, Bmul_2181, Bmul_3763, Bmul_3804, Bmul_5087.
7. (3R)-3-Hydroxyhexanoyl-[acyl-carrier protein] <=> trans-Hex-2-enoyl-[acp]. (3R)-3-Hydroxyhexanoyl-[acyl-carrier protein] <=> trans-Hex-2-enoyl-[acp] + H2O (R04954, EC 4.2.1.59). Catalysed by 3-hydroxyacyl-[acyl-carrier-protein] dehydratase: Bmul_1268.
8. trans-Hex-2-enoyl-[acp] <=> Hexanoyl-[acp]. Hexanoyl-[acp] + NAD+ <=> trans-Hex-2-enoyl-[acp] + NADH + H+ (R04955, EC 1.3.1.9). Catalysed by enoyl-[acyl-carrier protein] reductase I: Bmul_5744; enoyl-[acyl-carrier protein] reductase / trans-2-enoyl-CoA reductase (NAD+): Bmul_3324. Alternatively: Hexanoyl-[acp] + NADP+ <=> trans-Hex-2-enoyl-[acp] + NADPH + H+ (R04956, EC 1.3.1.10). Catalysed by enoyl-[acyl-carrier protein] reductase I: Bmul_5744.
9. Hexanoyl-[acp] + Malonyl-[acyl-carrier protein] <=> 3-Oxooctanoyl-[acp]. Hexanoyl-[acp] + Malonyl-[acyl-carrier protein] <=> 3-Oxooctanoyl-[acp] + CO2 + Acyl-carrier protein (R04957, EC 2.3.1.179). Catalysed by 3-oxoacyl-[acyl-carrier-protein] synthase II: Bmul_2179.
10. 3-Oxooctanoyl-[acp] <=> (3R)-3-Hydroxyoctanoyl-[acyl-carrier protein]. (3R)-3-Hydroxyoctanoyl-[acyl-carrier protein] + NADP+ <=> 3-Oxooctanoyl-[acp] + NADPH + H+ (R04536, EC 1.1.1.100). Catalysed by 3-oxoacyl-[acyl-carrier protein] reductase: Bmul_0815, Bmul_0873, Bmul_0905, Bmul_0986, Bmul_1897, Bmul_2181, Bmul_3763, Bmul_3804, Bmul_5087.
11. (3R)-3-Hydroxyoctanoyl-[acyl-carrier protein] <=> trans-Oct-2-enoyl-[acp]. (3R)-3-Hydroxyoctanoyl-[acyl-carrier protein] <=> trans-Oct-2-enoyl-[acp] + H2O (R04537, EC 4.2.1.59). Catalysed by 3-hydroxyacyl-[acyl-carrier-protein] dehydratase: Bmul_1268.
12. trans-Oct-2-enoyl-[acp] <=> Octanoyl-[acp]. Octanoyl-[acp] + NAD+ <=> trans-Oct-2-enoyl-[acp] + NADH + H+ (R04958, EC 1.3.1.9). Catalysed by enoyl-[acyl-carrier protein] reductase I: Bmul_5744; enoyl-[acyl-carrier protein] reductase / trans-2-enoyl-CoA reductase (NAD+): Bmul_3324. Alternatively: Octanoyl-[acp] + NADP+ <=> trans-Oct-2-enoyl-[acp] + NADPH + H+ (R04959, EC 1.3.1.10). Catalysed by enoyl-[acyl-carrier protein] reductase I: Bmul_5744.
13. Octanoyl-[acp] + Malonyl-[acyl-carrier protein] <=> 3-Oxodecanoyl-[acp]. Octanoyl-[acp] + Malonyl-[acyl-carrier protein] <=> 3-Oxodecanoyl-[acp] + CO2 + Acyl-carrier protein (R04960, EC 2.3.1.179). Catalysed by 3-oxoacyl-[acyl-carrier-protein] synthase II: Bmul_2179.
14. 3-Oxodecanoyl-[acp] <=> (3R)-3-Hydroxydecanoyl-[acyl-carrier protein]. (3R)-3-Hydroxydecanoyl-[acyl-carrier protein] + NADP+ <=> 3-Oxodecanoyl-[acp] + NADPH (R04534, EC 1.1.1.100). Catalysed by 3-oxoacyl-[acyl-carrier protein] reductase: Bmul_0815, Bmul_0873, Bmul_0905, Bmul_0986, Bmul_1897, Bmul_2181, Bmul_3763, Bmul_3804, Bmul_5087.
15. (3R)-3-Hydroxydecanoyl-[acyl-carrier protein] <=> trans-Dec-2-enoyl-[acp]. (3R)-3-Hydroxydecanoyl-[acyl-carrier protein] <=> trans-Dec-2-enoyl-[acp] + H2O (R04535, EC 4.2.1.59). Catalysed by 3-hydroxyacyl-[acyl-carrier-protein] dehydratase: Bmul_1268.
16. trans-Dec-2-enoyl-[acp] <=> Decanoyl-[acp]. Decanoyl-[acp] + NAD+ <=> trans-Dec-2-enoyl-[acp] + NADH + H+ (R04961, EC 1.3.1.9). Catalysed by enoyl-[acyl-carrier protein] reductase I: Bmul_5744; enoyl-[acyl-carrier protein] reductase / trans-2-enoyl-CoA reductase (NAD+): Bmul_3324. Alternatively: Decanoyl-[acp] + NADP+ <=> trans-Dec-2-enoyl-[acp] + NADPH + H+ (R04962, EC 1.3.1.10). Catalysed by enoyl-[acyl-carrier protein] reductase I: Bmul_5744.
17. Decanoyl-[acp] + Malonyl-[acyl-carrier protein] <=> 3-Oxododecanoyl-[acp]. Decanoyl-[acp] + Malonyl-[acyl-carrier protein] <=> 3-Oxododecanoyl-[acp] + CO2 + Acyl-carrier protein (R04963, EC 2.3.1.179). Catalysed by 3-oxoacyl-[acyl-carrier-protein] synthase II: Bmul_2179.
18. 3-Oxododecanoyl-[acp] <=> (3R)-3-Hydroxydodecanoyl-[acyl-carrier protein]. (3R)-3-Hydroxydodecanoyl-[acyl-carrier protein] + NADP+ <=> 3-Oxododecanoyl-[acp] + NADPH + H+ (R04964, EC 1.1.1.100). Catalysed by 3-oxoacyl-[acyl-carrier protein] reductase: Bmul_0815, Bmul_0873, Bmul_0905, Bmul_0986, Bmul_1897, Bmul_2181, Bmul_3763, Bmul_3804, Bmul_5087.
19. (3R)-3-Hydroxydodecanoyl-[acyl-carrier protein] <=> trans-Dodec-2-enoyl-[acp]. (3R)-3-Hydroxydodecanoyl-[acyl-carrier protein] <=> trans-Dodec-2-enoyl-[acp] + H2O (R04965, EC 4.2.1.59). Catalysed by 3-hydroxyacyl-[acyl-carrier-protein] dehydratase: Bmul_1268.
20. trans-Dodec-2-enoyl-[acp] <=> Dodecanoyl-[acyl-carrier protein]. Dodecanoyl-[acyl-carrier protein] + NAD+ <=> trans-Dodec-2-enoyl-[acp] + NADH + H+ (R04724, EC 1.3.1.9). Catalysed by enoyl-[acyl-carrier protein] reductase I: Bmul_5744; enoyl-[acyl-carrier protein] reductase / trans-2-enoyl-CoA reductase (NAD+): Bmul_3324. Alternatively: Dodecanoyl-[acyl-carrier protein] + NADP+ <=> trans-Dodec-2-enoyl-[acp] + NADPH + H+ (R04725, EC 1.3.1.10). Catalysed by enoyl-[acyl-carrier protein] reductase I: Bmul_5744.
21. Dodecanoyl-[acyl-carrier protein] + Malonyl-[acyl-carrier protein] <=> 3-Oxotetradecanoyl-[acp]. Dodecanoyl-[acyl-carrier protein] + Malonyl-[acyl-carrier protein] <=> 3-Oxotetradecanoyl-[acp] + CO2 + Acyl-carrier protein (R04726, EC 2.3.1.179). Catalysed by 3-oxoacyl-[acyl-carrier-protein] synthase II: Bmul_2179.
22. 3-Oxotetradecanoyl-[acp] <=> (3R)-3-Hydroxytetradecanoyl-[acyl-carrier protein]. (3R)-3-Hydroxytetradecanoyl-[acyl-carrier protein] + NADP+ <=> 3-Oxotetradecanoyl-[acp] + NADPH + H+ (R04566, EC 1.1.1.100). Catalysed by 3-oxoacyl-[acyl-carrier protein] reductase: Bmul_0815, Bmul_0873, Bmul_0905, Bmul_0986, Bmul_1897, Bmul_2181, Bmul_3763, Bmul_3804, Bmul_5087.
23. (3R)-3-Hydroxytetradecanoyl-[acyl-carrier protein] <=> trans-Tetradec-2-enoyl-[acp]. (3R)-3-Hydroxytetradecanoyl-[acyl-carrier protein] <=> trans-Tetradec-2-enoyl-[acp] + H2O (R04568, EC 4.2.1.59). Catalysed by 3-hydroxyacyl-[acyl-carrier-protein] dehydratase: Bmul_1268.
24. trans-Tetradec-2-enoyl-[acp] <=> Tetradecanoyl-[acp]. Tetradecanoyl-[acp] + NAD+ <=> trans-Tetradec-2-enoyl-[acp] + NADH + H+ (R04966, EC 1.3.1.9). Catalysed by enoyl-[acyl-carrier protein] reductase I: Bmul_5744; enoyl-[acyl-carrier protein] reductase / trans-2-enoyl-CoA reductase (NAD+): Bmul_3324. Alternatively: Tetradecanoyl-[acp] + NADP+ <=> trans-Tetradec-2-enoyl-[acp] + NADPH + H+ (R04967, EC 1.3.1.10). Catalysed by enoyl-[acyl-carrier protein] reductase I: Bmul_5744.
25. Tetradecanoyl-[acp] + Malonyl-[acyl-carrier protein] <=> 3-Oxohexadecanoyl-[acp]. Tetradecanoyl-[acp] + Malonyl-[acyl-carrier protein] <=> 3-Oxohexadecanoyl-[acp] + CO2 + Acyl-carrier protein (R04968, EC 2.3.1.179). Catalysed by 3-oxoacyl-[acyl-carrier-protein] synthase II: Bmul_2179.
26. 3-Oxohexadecanoyl-[acp] <=> (3R)-3-Hydroxypalmitoyl-[acyl-carrier protein]. (3R)-3-Hydroxypalmitoyl-[acyl-carrier protein] + NADP+ <=> 3-Oxohexadecanoyl-[acp] + NADPH + H+ (R04543, EC 1.1.1.100). Catalysed by 3-oxoacyl-[acyl-carrier protein] reductase: Bmul_0815, Bmul_0873, Bmul_0905, Bmul_0986, Bmul_1897, Bmul_2181, Bmul_3763, Bmul_3804, Bmul_5087.
27. (3R)-3-Hydroxypalmitoyl-[acyl-carrier protein] <=> trans-Hexadec-2-enoyl-[acp]. (3R)-3-Hydroxypalmitoyl-[acyl-carrier protein] <=> trans-Hexadec-2-enoyl-[acp] + H2O (R04544, EC 4.2.1.59). Catalysed by 3-hydroxyacyl-[acyl-carrier-protein] dehydratase: Bmul_1268.
28. trans-Hexadec-2-enoyl-[acp] <=> Hexadecanoyl-[acp]. Hexadecanoyl-[acp] + NAD+ <=> trans-Hexadec-2-enoyl-[acp] + NADH + H+ (R04969, EC 1.3.1.9). Catalysed by enoyl-[acyl-carrier protein] reductase I: Bmul_5744; enoyl-[acyl-carrier protein] reductase / trans-2-enoyl-CoA reductase (NAD+): Bmul_3324. Alternatively: Hexadecanoyl-[acp] + NADP+ <=> trans-Hexadec-2-enoyl-[acp] + NADPH + H+ (R04970, EC 1.3.1.10). Catalysed by enoyl-[acyl-carrier protein] reductase I: Bmul_5744.

## beta-Oxidation (module M00087, complete in this genome)
1. Palmitoyl-CoA <=> trans-Hexadec-2-enoyl-CoA. Palmitoyl-CoA + FAD <=> trans-Hexadec-2-enoyl-CoA + FADH2 (R01279, EC 1.3.8.7). Catalysed by acyl-CoA dehydrogenase: Bmul_1573, Bmul_4392, Bmul_5271.
2. trans-Hexadec-2-enoyl-CoA <=> (S)-3-Hydroxyhexadecanoyl-CoA. (S)-3-Hydroxyhexadecanoyl-CoA <=> trans-Hexadec-2-enoyl-CoA + H2O (R04738, EC 4.2.1.17). Catalysed by enoyl-CoA hydratase: Bmul_2850.
3. (S)-3-Hydroxyhexadecanoyl-CoA <=> 3-Oxopalmitoyl-CoA. (S)-3-Hydroxyhexadecanoyl-CoA + NAD+ <=> 3-Oxopalmitoyl-CoA + NADH + H+ (R04737, EC 1.1.1.35). Catalysed by 3-hydroxyacyl-CoA dehydrogenase: Bmul_0424, Bmul_0579, Bmul_1368.
4. 3-Oxopalmitoyl-CoA <=> Tetradecanoyl-CoA + Acetyl-CoA. Tetradecanoyl-CoA + Acetyl-CoA <=> CoA + 3-Oxopalmitoyl-CoA (R03991, EC 2.3.1.16). Catalysed by acetyl-CoA acyltransferase: Bmul_0580.
5. Tetradecanoyl-CoA <=> trans-Tetradec-2-enoyl-CoA. Tetradecanoyl-CoA + FAD <=> trans-Tetradec-2-enoyl-CoA + FADH2 (R03990, EC 1.3.8.7). Catalysed by acyl-CoA dehydrogenase: Bmul_1573, Bmul_4392, Bmul_5271.
6. trans-Tetradec-2-enoyl-CoA <=> (S)-3-Hydroxytetradecanoyl-CoA. (S)-3-Hydroxytetradecanoyl-CoA <=> trans-Tetradec-2-enoyl-CoA + H2O (R04740, EC 4.2.1.17). Catalysed by enoyl-CoA hydratase: Bmul_2850.
7. (S)-3-Hydroxytetradecanoyl-CoA <=> 3-Oxotetradecanoyl-CoA. (S)-3-Hydroxytetradecanoyl-CoA + NAD+ <=> 3-Oxotetradecanoyl-CoA + NADH (R04739, EC 1.1.1.35). Catalysed by 3-hydroxyacyl-CoA dehydrogenase: Bmul_0424, Bmul_0579, Bmul_1368.
8. 3-Oxotetradecanoyl-CoA <=> Lauroyl-CoA + Acetyl-CoA. Lauroyl-CoA + Acetyl-CoA <=> CoA + 3-Oxotetradecanoyl-CoA (R03858, EC 2.3.1.16). Catalysed by acetyl-CoA acyltransferase: Bmul_0580.
9. Lauroyl-CoA <=> 2-trans-Dodecenoyl-CoA. Lauroyl-CoA + FAD <=> 2-trans-Dodecenoyl-CoA + FADH2 (R03857, EC 1.3.8.7). Catalysed by acyl-CoA dehydrogenase: Bmul_1573, Bmul_4392, Bmul_5271.
10. 2-trans-Dodecenoyl-CoA <=> (S)-3-Hydroxydodecanoyl-CoA. (S)-3-Hydroxydodecanoyl-CoA <=> 2-trans-Dodecenoyl-CoA + H2O (R04170, EC 4.2.1.17). Catalysed by enoyl-CoA hydratase: Bmul_2850.
11. (S)-3-Hydroxydodecanoyl-CoA <=> 3-Oxododecanoyl-CoA. (S)-3-Hydroxydodecanoyl-CoA + NAD+ <=> 3-Oxododecanoyl-CoA + NADH + H+ (R04741, EC 1.1.1.35). Catalysed by 3-hydroxyacyl-CoA dehydrogenase: Bmul_0424, Bmul_0579, Bmul_1368.
12. 3-Oxododecanoyl-CoA <=> Decanoyl-CoA + Acetyl-CoA. Decanoyl-CoA + Acetyl-CoA <=> CoA + 3-Oxododecanoyl-CoA (R04742, EC 2.3.1.16). Catalysed by acetyl-CoA acyltransferase: Bmul_0580.
13. Decanoyl-CoA <=> trans-Dec-2-enoyl-CoA. Decanoyl-CoA + FAD <=> trans-Dec-2-enoyl-CoA + FADH2 (R04754, EC 1.3.8.7). Catalysed by acyl-CoA dehydrogenase: Bmul_1573, Bmul_4392, Bmul_5271.
14. trans-Dec-2-enoyl-CoA <=> (S)-Hydroxydecanoyl-CoA. (S)-Hydroxydecanoyl-CoA <=> trans-Dec-2-enoyl-CoA + H2O (R04744, EC 4.2.1.17). Catalysed by enoyl-CoA hydratase: Bmul_2850.
15. (S)-Hydroxydecanoyl-CoA <=> 3-Oxodecanoyl-CoA. (S)-Hydroxydecanoyl-CoA + NAD+ <=> 3-Oxodecanoyl-CoA + NADH + H+ (R04743, EC 1.1.1.35). Catalysed by 3-hydroxyacyl-CoA dehydrogenase: Bmul_0424, Bmul_0579, Bmul_1368.
16. 3-Oxodecanoyl-CoA <=> Octanoyl-CoA + Acetyl-CoA. Octanoyl-CoA + Acetyl-CoA <=> CoA + 3-Oxodecanoyl-CoA (R03778, EC 2.3.1.16). Catalysed by acetyl-CoA acyltransferase: Bmul_0580.
17. Octanoyl-CoA <=> trans-Oct-2-enoyl-CoA. Octanoyl-CoA + FAD <=> trans-Oct-2-enoyl-CoA + FADH2 (R03777, EC 1.3.8.7). Catalysed by acyl-CoA dehydrogenase: Bmul_1573, Bmul_4392, Bmul_5271.
18. trans-Oct-2-enoyl-CoA <=> (S)-3-Hydroxyoctanoyl-CoA. (S)-3-Hydroxyoctanoyl-CoA <=> trans-Oct-2-enoyl-CoA + H2O (R04746, EC 4.2.1.17). Catalysed by enoyl-CoA hydratase: Bmul_2850.
19. (S)-3-Hydroxyoctanoyl-CoA <=> 3-Oxooctanoyl-CoA. (S)-3-Hydroxyoctanoyl-CoA + NAD+ <=> 3-Oxooctanoyl-CoA + NADH + H+ (R04745, EC 1.1.1.35). Catalysed by 3-hydroxyacyl-CoA dehydrogenase: Bmul_0424, Bmul_0579, Bmul_1368.
20. 3-Oxooctanoyl-CoA <=> Hexanoyl-CoA + Acetyl-CoA. Hexanoyl-CoA + Acetyl-CoA <=> CoA + 3-Oxooctanoyl-CoA (R04747, EC 2.3.1.16). Catalysed by acetyl-CoA acyltransferase: Bmul_0580.
21. Hexanoyl-CoA <=> trans-Hex-2-enoyl-CoA. Hexanoyl-CoA + FAD <=> trans-Hex-2-enoyl-CoA + FADH2 (R04751, EC 1.3.8.7). Catalysed by acyl-CoA dehydrogenase: Bmul_1573, Bmul_4392, Bmul_5271.
22. trans-Hex-2-enoyl-CoA <=> (S)-Hydroxyhexanoyl-CoA. (S)-Hydroxyhexanoyl-CoA <=> trans-Hex-2-enoyl-CoA + H2O (R04749, EC 4.2.1.17). Catalysed by enoyl-CoA hydratase: Bmul_2850.
23. (S)-Hydroxyhexanoyl-CoA <=> 3-Oxohexanoyl-CoA. (S)-Hydroxyhexanoyl-CoA + NAD+ <=> 3-Oxohexanoyl-CoA + NADH + H+ (R04748, EC 1.1.1.35). Catalysed by 3-hydroxyacyl-CoA dehydrogenase: Bmul_0424, Bmul_0579, Bmul_1368.
24. 3-Oxohexanoyl-CoA <=> Butanoyl-CoA + Acetyl-CoA. Acetyl-CoA + Butanoyl-CoA <=> CoA + 3-Oxohexanoyl-CoA (R01177, EC 2.3.1.16, 2.3.1.9). Catalysed by acetyl-CoA C-acetyltransferase: Bmul_0543, Bmul_1370, Bmul_1484, Bmul_2462, Bmul_5347, Bmul_5365; acetyl-CoA acyltransferase: Bmul_0580.
25. Butanoyl-CoA <=> Crotonoyl-CoA. Butanoyl-CoA + FAD <=> FADH2 + Crotonoyl-CoA (R01175, EC 1.3.8.7). Catalysed by acyl-CoA dehydrogenase: Bmul_1573, Bmul_4392, Bmul_5271.
26. Crotonoyl-CoA <=> (S)-3-Hydroxybutanoyl-CoA. (S)-3-Hydroxybutanoyl-CoA <=> Crotonoyl-CoA + H2O (R03026, EC 4.2.1.17). Catalysed by enoyl-CoA hydratase: Bmul_2850.
27. (S)-3-Hydroxybutanoyl-CoA <=> Acetoacetyl-CoA. (S)-3-Hydroxybutanoyl-CoA + NAD+ <=> Acetoacetyl-CoA + NADH + H+ (R01975, EC 1.1.1.35). Catalysed by 3-hydroxyacyl-CoA dehydrogenase: Bmul_0424, Bmul_0579, Bmul_1368.
28. Acetoacetyl-CoA <=> Acetyl-CoA. 2 Acetyl-CoA <=> CoA + Acetoacetyl-CoA (R00238, EC 2.3.1.16, 2.3.1.9). Catalysed by acetyl-CoA C-acetyltransferase: Bmul_0543, Bmul_1370, Bmul_1484, Bmul_2462, Bmul_5347, Bmul_5365; acetyl-CoA acyltransferase: Bmul_0580.

## Citrate cycle (TCA cycle, Krebs cycle) (module M00009, complete in this genome)
1. Acetyl-CoA + Oxaloacetate <=> Citrate. Citrate + CoA <=> Acetyl-CoA + H2O + Oxaloacetate (R00351, EC 2.3.3.1, 2.3.3.5). Catalysed by citrate synthase: Bmul_0761, Bmul_4643; 2-methylcitrate synthase: Bmul_3288.
2. Citrate <=> Isocitrate. Citrate <=> cis-Aconitate + H2O (R01325, EC 4.2.1.3). Catalysed by aconitate hydratase: Bmul_4655; aconitate hydratase 2 / 2-methylisocitrate dehydratase: Bmul_5149. Then: Isocitrate <=> cis-Aconitate + H2O (R01900, EC 4.2.1.3). Catalysed by aconitate hydratase: Bmul_4655; aconitate hydratase 2 / 2-methylisocitrate dehydratase: Bmul_5149. Alternatively: Citrate <=> Isocitrate (R01324, EC 4.2.1.3). Catalysed by aconitate hydratase: Bmul_4655; aconitate hydratase 2 / 2-methylisocitrate dehydratase: Bmul_5149.
3. Isocitrate <=> 2-Oxoglutarate. Isocitrate + NADP+ <=> Oxalosuccinate + NADPH + H+ (R01899, EC 1.1.1.42). Catalysed by isocitrate dehydrogenase: Bmul_0770, Bmul_0771. Then: Oxalosuccinate <=> 2-Oxoglutarate + CO2 (R00268, EC 1.1.1.42). Catalysed by isocitrate dehydrogenase: Bmul_0770, Bmul_0771. Alternatively: Isocitrate + NADP+ <=> 2-Oxoglutarate + CO2 + NADPH + H+ (R00267, EC 1.1.1.42). Catalysed by isocitrate dehydrogenase: Bmul_0770, Bmul_0771.
4. 2-Oxoglutarate + Enzyme N6-(lipoyl)lysine => [Dihydrolipoyllysine-residue succinyltransferase] S-succinyldihydrolipoyllysine. 2-Oxoglutarate + Thiamin diphosphate <=> 3-Carboxy-1-hydroxypropyl-ThPP + CO2 (R00621, EC 1.2.4.2). Catalysed by 2-oxoglutarate dehydrogenase E1 component: Bmul_1747. Then: 3-Carboxy-1-hydroxypropyl-ThPP + Enzyme N6-(lipoyl)lysine <=> [Dihydrolipoyllysine-residue succinyltransferase] S-succinyldihydrolipoyllysine + Thiamin diphosphate (R03316, EC 1.2.4.2). Catalysed by 2-oxoglutarate dehydrogenase E1 component: Bmul_1747. Alternatively: 2-Oxoglutarate + Enzyme N6-(lipoyl)lysine <=> [Dihydrolipoyllysine-residue succinyltransferase] S-succinyldihydrolipoyllysine + CO2 (R01700, EC 1.2.4.2). Catalysed by 2-oxoglutarate dehydrogenase E1 component: Bmul_1747.
5. [Dihydrolipoyllysine-residue succinyltransferase] S-succinyldihydrolipoyllysine => Succinyl-CoA + Enzyme N6-(dihydrolipoyl)lysine. Succinyl-CoA + Enzyme N6-(dihydrolipoyl)lysine <=> CoA + [Dihydrolipoyllysine-residue succinyltransferase] S-succinyldihydrolipoyllysine (R02570, EC 2.3.1.61). Catalysed by 2-oxoglutarate dehydrogenase E2 component (dihydrolipoamide succinyltransferase): Bmul_1746.
6. Enzyme N6-(dihydrolipoyl)lysine <=> Enzyme N6-(lipoyl)lysine. Enzyme N6-(dihydrolipoyl)lysine + NAD+ <=> Enzyme N6-(lipoyl)lysine + NADH + H+ (R07618, EC 1.8.1.4). Catalysed by dihydrolipoyl dehydrogenase: Bmul_1135, Bmul_1745, Bmul_3949.
7. Succinyl-CoA <=> Succinate. ATP + Succinate + CoA <=> ADP + Orthophosphate + Succinyl-CoA (R00405, EC 6.2.1.5). Catalysed by succinyl-CoA synthetase alpha subunit: Bmul_0654; succinyl-CoA synthetase beta subunit: Bmul_0653. Alternatively: Succinyl-CoA + Acetate <=> Acetyl-CoA + Succinate (R10343, EC 2.8.3.18). Catalysed by succinyl-CoA:acetate CoA-transferase: Bmul_4466.
8. Succinate <=> Fumarate. Quinone + Succinate <=> Hydroquinone + Fumarate (R02164, EC 1.3.5.1). Catalysed by succinate dehydrogenase flavoprotein subunit: Bmul_4646, Bmul_5838; succinate dehydrogenase iron-sulfur subunit: Bmul_4645, Bmul_5498, Bmul_5773, Bmul_5837; succinate dehydrogenase cytochrome b subunit: Bmul_4648, Bmul_5840; succinate dehydrogenase membrane anchor subunit: Bmul_4647, Bmul_5839.
9. Fumarate <=> (S)-Malate. (S)-Malate <=> Fumarate + H2O (R01082, EC 4.2.1.2). Catalysed by fumarate hydratase, class I: Bmul_1082; fumarate hydratase, class II: Bmul_2213.
10. (S)-Malate <=> Oxaloacetate. (S)-Malate + NAD+ <=> Oxaloacetate + NADH + H+ (R00342, EC 1.1.1.37). Catalysed by malate dehydrogenase: Bmul_4651.

## Tetrahydrofolate biosynthesis, GTP => THF (module M00126, complete in this genome)
1. GTP <=> Formamidopyrimidine nucleoside triphosphate. GTP + H2O <=> Formamidopyrimidine nucleoside triphosphate (R00428, EC 3.5.4.16). Catalysed by GTP cyclohydrolase IA: Bmul_5291, Bmul_5834; GTP cyclohydrolase IB: Bmul_4819.
2. Formamidopyrimidine nucleoside triphosphate <=> 2,5-Diaminopyrimidine nucleoside triphosphate. Formamidopyrimidine nucleoside triphosphate + H2O <=> 2,5-Diaminopyrimidine nucleoside triphosphate + Formate (R05046, EC 3.5.4.16). Catalysed by GTP cyclohydrolase IA: Bmul_5291, Bmul_5834; GTP cyclohydrolase IB: Bmul_4819.
3. 2,5-Diaminopyrimidine nucleoside triphosphate <=> 2,5-Diamino-6-(5'-triphosphoryl-3',4'-trihydroxy-2'-oxopentyl)-amino-4-oxopyrimidine (R05048, EC 3.5.4.16). Catalysed by GTP cyclohydrolase IA: Bmul_5291, Bmul_5834; GTP cyclohydrolase IB: Bmul_4819.
4. 2,5-Diamino-6-(5'-triphosphoryl-3',4'-trihydroxy-2'-oxopentyl)-amino-4-oxopyrimidine <=> 7,8-Dihydroneopterin 3'-triphosphate. 7,8-Dihydroneopterin 3'-triphosphate + H2O <=> 2,5-Diamino-6-(5'-triphosphoryl-3',4'-trihydroxy-2'-oxopentyl)-amino-4-oxopyrimidine (R04639, EC 3.5.4.16). Catalysed by GTP cyclohydrolase IA: Bmul_5291, Bmul_5834; GTP cyclohydrolase IB: Bmul_4819.
5. 7,8-Dihydroneopterin 3'-triphosphate <=> Dihydroneopterin phosphate. 7,8-Dihydroneopterin 3'-triphosphate + H2O <=> Dihydroneopterin phosphate + Diphosphate (R04638, EC 3.6.1.67). Catalysed by dihydroneopterin triphosphate diphosphatase: Bmul_0575.
6. Dihydroneopterin phosphate <=> 7,8-Dihydroneopterin. Reaction R04621. No gene is listed for this step.
7. 7,8-Dihydroneopterin <=> 6-(Hydroxymethyl)-7,8-dihydropterin. 7,8-Dihydroneopterin <=> Glycolaldehyde + 6-(Hydroxymethyl)-7,8-dihydropterin (R03504, EC 4.1.2.25). Catalysed by 7,8-dihydroneopterin aldolase/epimerase/oxygenase: Bmul_2974, Bmul_3508.
8. 6-(Hydroxymethyl)-7,8-dihydropterin <=> 6-Hydroxymethyl-7,8-dihydropterin diphosphate. ATP + 6-(Hydroxymethyl)-7,8-dihydropterin <=> AMP + 6-Hydroxymethyl-7,8-dihydropterin diphosphate (R03503, EC 2.7.6.3). Catalysed by 2-amino-4-hydroxy-6-hydroxymethyldihydropteridine diphosphokinase: Bmul_2628.
9. From the product of step 7: 6-(Hydroxymethyl)-7,8-dihydropterin <=> Dihydropteroate. 6-(Hydroxymethyl)-7,8-dihydropterin + 4-Aminobenzoate <=> Dihydropteroate + H2O (R03066, EC 2.5.1.15). Catalysed by dihydropteroate synthase: Bmul_2022.
10. From the product of step 8: 6-Hydroxymethyl-7,8-dihydropterin diphosphate <=> Dihydropteroate. 6-Hydroxymethyl-7,8-dihydropterin diphosphate + 4-Aminobenzoate <=> Diphosphate + Dihydropteroate (R03067, EC 2.5.1.15). Catalysed by dihydropteroate synthase: Bmul_2022.
11. Dihydropteroate <=> Dihydrofolate. ATP + Dihydropteroate + L-Glutamate <=> ADP + Orthophosphate + Dihydrofolate (R02237, EC 6.3.2.12, 6.3.2.17). Catalysed by dihydrofolate synthase / folylpolyglutamate synthase: Bmul_4618.
12. Dihydrofolate <=> Tetrahydrofolate. Tetrahydrofolate + NAD+ <=> Dihydrofolate + NADH + H+ (R00936, EC 1.5.1.3). Catalysed by dihydrofolate reductase: Bmul_2221. Alternatively: Tetrahydrofolate + NADP+ <=> Dihydrofolate + NADPH + H+ (R00939, EC 1.5.1.3). Catalysed by dihydrofolate reductase: Bmul_2221.

## De novo purine biosynthesis, PRPP + glutamine => IMP (module M00048, complete in this genome)
1. 5-Phospho-alpha-D-ribose 1-diphosphate + L-Glutamine <=> 5-Phosphoribosylamine. 5-Phosphoribosylamine + Diphosphate + L-Glutamate <=> L-Glutamine + 5-Phospho-alpha-D-ribose 1-diphosphate + H2O (R01072, EC 2.4.2.14). Catalysed by amidophosphoribosyltransferase: Bmul_4615.
2. 5-Phosphoribosylamine <=> 5'-Phosphoribosylglycinamide. ATP + 5-Phosphoribosylamine + Glycine <=> ADP + Orthophosphate + 5'-Phosphoribosylglycinamide (R04144, EC 6.3.4.13). Catalysed by phosphoribosylamine---glycine ligase: Bmul_0983.
3. 5'-Phosphoribosylglycinamide <=> 5'-Phosphoribosyl-N-formylglycinamide. 10-Formyltetrahydrofolate + 5'-Phosphoribosylglycinamide <=> Tetrahydrofolate + 5'-Phosphoribosyl-N-formylglycinamide (R04325, EC 2.1.2.2). Catalysed by phosphoribosylglycinamide formyltransferase 1: Bmul_0785. Alternatively: Formate + ATP + 5'-Phosphoribosylglycinamide <=> ADP + Orthophosphate + 5'-Phosphoribosyl-N-formylglycinamide (R06974, EC 6.3.1.21). Catalysed by phosphoribosylglycinamide formyltransferase 2: Bmul_0958.
4. 5'-Phosphoribosyl-N-formylglycinamide <=> 2-(Formamido)-N1-(5'-phosphoribosyl)acetamidine. ATP + 5'-Phosphoribosyl-N-formylglycinamide + L-Glutamine + H2O <=> ADP + Orthophosphate + 2-(Formamido)-N1-(5'-phosphoribosyl)acetamidine + L-Glutamate (R04463, EC 6.3.5.3). Catalysed by phosphoribosylformylglycinamidine synthase: Bmul_1360.
5. 2-(Formamido)-N1-(5'-phosphoribosyl)acetamidine <=> Aminoimidazole ribotide. ATP + 2-(Formamido)-N1-(5'-phosphoribosyl)acetamidine <=> ADP + Orthophosphate + Aminoimidazole ribotide (R04208, EC 6.3.3.1). Catalysed by phosphoribosylformylglycinamidine cyclo-ligase: Bmul_2624.
6. Aminoimidazole ribotide <=> 5-Carboxyamino-1-(5-phospho-D-ribosyl)imidazole. ATP + Aminoimidazole ribotide + HCO3- <=> ADP + Orthophosphate + 5-Carboxyamino-1-(5-phospho-D-ribosyl)imidazole (R07404, EC 6.3.4.18). Catalysed by 5-(carboxyamino)imidazole ribonucleotide synthase: Bmul_0675.
7. 5-Carboxyamino-1-(5-phospho-D-ribosyl)imidazole <=> 1-(5-Phospho-D-ribosyl)-5-amino-4-imidazolecarboxylate (R07405, EC 5.4.99.18). Catalysed by 5-(carboxyamino)imidazole ribonucleotide mutase: Bmul_0674.
8. 1-(5-Phospho-D-ribosyl)-5-amino-4-imidazolecarboxylate <=> 1-(5'-Phosphoribosyl)-5-amino-4-(N-succinocarboxamide)-imidazole. ATP + 1-(5-Phospho-D-ribosyl)-5-amino-4-imidazolecarboxylate + L-Aspartate <=> ADP + Orthophosphate + 1-(5'-Phosphoribosyl)-5-amino-4-(N-succinocarboxamide)-imidazole (R04591, EC 6.3.2.6). Catalysed by phosphoribosylaminoimidazole-succinocarboxamide synthase: Bmul_0673.
9. 1-(5'-Phosphoribosyl)-5-amino-4-(N-succinocarboxamide)-imidazole <=> 1-(5'-Phosphoribosyl)-5-amino-4-imidazolecarboxamide. 1-(5'-Phosphoribosyl)-5-amino-4-(N-succinocarboxamide)-imidazole <=> Fumarate + 1-(5'-Phosphoribosyl)-5-amino-4-imidazolecarboxamide (R04559, EC 4.3.2.2). Catalysed by adenylosuccinate lyase: Bmul_2717.
10. 1-(5'-Phosphoribosyl)-5-amino-4-imidazolecarboxamide <=> 1-(5'-Phosphoribosyl)-5-formamido-4-imidazolecarboxamide. 10-Formyltetrahydrofolate + 1-(5'-Phosphoribosyl)-5-amino-4-imidazolecarboxamide <=> Tetrahydrofolate + 1-(5'-Phosphoribosyl)-5-formamido-4-imidazolecarboxamide (R04560, EC 2.1.2.3). Catalysed by phosphoribosylaminoimidazolecarboxamide formyltransferase / IMP cyclohydrolase: Bmul_2693.
11. 1-(5'-Phosphoribosyl)-5-formamido-4-imidazolecarboxamide <=> IMP. IMP + H2O <=> 1-(5'-Phosphoribosyl)-5-formamido-4-imidazolecarboxamide (R01127, EC 3.5.4.10). Catalysed by phosphoribosylaminoimidazolecarboxamide formyltransferase / IMP cyclohydrolase: Bmul_2693.

## Pentose phosphate pathway (Pentose phosphate cycle) (module M00004, complete in this genome)
1. beta-D-Glucose 6-phosphate <=> D-Glucono-1,5-lactone 6-phosphate. beta-D-Glucose 6-phosphate + NADP+ <=> D-Glucono-1,5-lactone 6-phosphate + NADPH + H+ (R02736, EC 1.1.1.363, 1.1.1.49). Catalysed by glucose-6-phosphate 1-dehydrogenase: Bmul_2431, Bmul_3354. Alternatively: beta-D-Glucose 6-phosphate + NAD+ <=> D-Glucono-1,5-lactone 6-phosphate + NADH + H+ (R10907, EC 1.1.1.363). Catalysed by glucose-6-phosphate 1-dehydrogenase: Bmul_2431, Bmul_3354.
2. D-Glucono-1,5-lactone 6-phosphate <=> 6-Phospho-D-gluconate. D-Glucono-1,5-lactone 6-phosphate + H2O <=> 6-Phospho-D-gluconate (R02035, EC 3.1.1.31). Catalysed by 6-phosphogluconolactonase: Bmul_2432; 6-phosphogluconolactonase: Bmul_0955, Bmul_1090.
3. 6-Phospho-D-gluconate <=> D-Ribulose 5-phosphate. 6-Phospho-D-gluconate + NADP+ <=> D-Ribulose 5-phosphate + CO2 + NADPH + H+ (R01528, EC 1.1.1.44). Catalysed by 6-phosphogluconate dehydrogenase: Bmul_4676. Alternatively: 6-Phospho-D-gluconate + NAD+ <=> D-Ribulose 5-phosphate + CO2 + NADH + H+ (R10221, EC 1.1.1.343). Catalysed by 6-phosphogluconate dehydrogenase: Bmul_4676.
4. D-Ribulose 5-phosphate <=> D-Xylulose 5-phosphate (R01529, EC 5.1.3.1). Catalysed by ribulose-phosphate 3-epimerase: Bmul_2858.
5. From the product of step 3: D-Ribulose 5-phosphate <=> D-Ribose 5-phosphate. D-Ribose 5-phosphate <=> D-Ribulose 5-phosphate (R01056, EC 5.3.1.6). Catalysed by ribose 5-phosphate isomerase A: Bmul_1683.
6. D-Ribose 5-phosphate + D-Xylulose 5-phosphate <=> Sedoheptulose 7-phosphate + D-Glyceraldehyde 3-phosphate. Sedoheptulose 7-phosphate + D-Glyceraldehyde 3-phosphate <=> D-Ribose 5-phosphate + D-Xylulose 5-phosphate (R01641, EC 2.2.1.1). Catalysed by transketolase: Bmul_2748, Bmul_4990, Bmul_4991.
7. Sedoheptulose 7-phosphate + D-Glyceraldehyde 3-phosphate <=> D-Erythrose 4-phosphate + D-Fructose 6-phosphate (R08575, EC 2.2.1.2). Catalysed by transaldolase: Bmul_0942.
